A KEGG organism pathway
Organism: Algoriphagus sp. NBT04N3 (Prokaryotes > Bacteria > Bacteroidota > Algoriphagus) (part 1 of 2)
Projected from a reference pathway through KEGG orthologs, so not all of it need apply to this organism.

[Reaction sequence 1]
1) beta-D-Glucose 6-phosphate <=> D-Glucono-1,5-lactone 6-phosphate. beta-D-Glucose 6-phosphate + NADP+ <=> D-Glucono-1,5-lactone 6-phosphate + NADPH + H+ (R02736, EC 1.1.1.363, 1.1.1.49). Catalysed by glucose-6-phosphate 1-dehydrogenase: zwf (GYM62_16620). Alternatively: beta-D-Glucose 6-phosphate + NAD+ <=> D-Glucono-1,5-lactone 6-phosphate + NADH + H+ (R10907, EC 1.1.1.363). Catalysed by glucose-6-phosphate 1-dehydrogenase: zwf.
2) D-Glucono-1,5-lactone 6-phosphate <=> 6-Phospho-D-gluconate. D-Glucono-1,5-lactone 6-phosphate + H2O <=> 6-Phospho-D-gluconate (R02035, EC 3.1.1.31). Catalysed by 6-phosphogluconolactonase: pgl (GYM62_16625); 6-phosphogluconolactonase: GYM62_03240.
3) 6-Phospho-D-gluconate <=> D-Ribulose 5-phosphate. 6-Phospho-D-gluconate + NADP+ <=> D-Ribulose 5-phosphate + CO2 + NADPH + H+ (R01528, EC 1.1.1.44). Catalysed by 6-phosphogluconate dehydrogenase: gndA (GYM62_16615). Alternatively: 6-Phospho-D-gluconate + NAD+ <=> D-Ribulose 5-phosphate + CO2 + NADH + H+ (R10221, EC 1.1.1.343). Catalysed by 6-phosphogluconate dehydrogenase: gndA.
4) D-Ribulose 5-phosphate <=> D-Xylulose 5-phosphate (R01529, EC 5.1.3.1). Catalysed by ribulose-phosphate 3-epimerase: GYM62_05800.
5) From the product of step 3: D-Ribulose 5-phosphate <=> D-Ribose 5-phosphate. D-Ribose 5-phosphate <=> D-Ribulose 5-phosphate (R01056, EC 5.3.1.6). Catalysed by ribose 5-phosphate isomerase B: rpiB (GYM62_16745).
6) D-Ribose 5-phosphate + D-Xylulose 5-phosphate <=> Sedoheptulose 7-phosphate + D-Glyceraldehyde 3-phosphate. Sedoheptulose 7-phosphate + D-Glyceraldehyde 3-phosphate <=> D-Ribose 5-phosphate + D-Xylulose 5-phosphate (R01641, EC 2.2.1.1). Catalysed by transketolase: GYM62_05095, GYM62_05100.
7) Sedoheptulose 7-phosphate + D-Glyceraldehyde 3-phosphate <=> D-Erythrose 4-phosphate + D-Fructose 6-phosphate (R08575, EC 2.2.1.2). Catalysed by transaldolase: fsa (GYM62_01830).
8) D-Erythrose 4-phosphate + D-Xylulose 5-phosphate <=> D-Fructose 6-phosphate + D-Glyceraldehyde 3-phosphate. D-Fructose 6-phosphate + D-Glyceraldehyde 3-phosphate <=> D-Erythrose 4-phosphate + D-Xylulose 5-phosphate (R01067, EC 2.2.1.1). Catalysed by transketolase: GYM62_05095, GYM62_05100.
9) D-Fructose 6-phosphate <=> alpha-D-Glucose 6-phosphate. alpha-D-Glucose 6-phosphate <=> D-Fructose 6-phosphate (R13199, EC 5.3.1.9). Catalysed by glucose-6-phosphate isomerase: pgi (GYM62_12800).
10) alpha-D-Glucose 6-phosphate <=> beta-D-Glucose 6-phosphate (R02739, EC 5.3.1.9). Catalysed by glucose-6-phosphate isomerase: pgi.

[Reaction sequence 2]
1) D-Galacturonate <=> D-Tagaturonate (R01983, EC 5.3.1.12). Catalysed by glucuronate isomerase: uxaC (GYM62_08635).
2) D-Tagaturonate <=> D-Altronate. D-Altronate + NAD+ <=> D-Tagaturonate + NADH + H+ (R02555, EC 1.1.1.58). Catalysed by tagaturonate reductase: GYM62_00965.
3) D-Altronate <=> 2-Dehydro-3-deoxy-D-gluconate. D-Altronate <=> 2-Dehydro-3-deoxy-D-gluconate + H2O (R01540, EC 4.2.1.7). Catalysed by altronate hydrolase: GYM62_00970.
4) 2-Dehydro-3-deoxy-D-gluconate <=> 2-Dehydro-3-deoxy-6-phospho-D-gluconate. ATP + 2-Dehydro-3-deoxy-D-gluconate <=> ADP + 2-Dehydro-3-deoxy-6-phospho-D-gluconate (R01541, EC 2.7.1.45). Catalysed by 2-dehydro-3-deoxygluconokinase: GYM62_06795.
5) 2-Dehydro-3-deoxy-6-phospho-D-gluconate <=> Pyruvate + D-Glyceraldehyde 3-phosphate. 2-Dehydro-3-deoxy-6-phospho-D-gluconate <=> D-Glyceraldehyde 3-phosphate + Pyruvate (R05605, EC 4.1.2.14). Catalysed by 2-dehydro-3-deoxyphosphogluconate aldolase / (4S)-4-hydroxy-2-oxoglutarate aldolase: GYM62_06800.

[Reaction sequence 3]
1) Phosphoenolpyruvate + CO2 <=> Oxaloacetate. Orthophosphate + Oxaloacetate <=> H2O + Phosphoenolpyruvate + CO2 (R00345, EC 4.1.1.31). Catalysed by phosphoenolpyruvate carboxylase: GYM62_03235.
2) Oxaloacetate <=> (S)-Malate. (S)-Malate + NAD+ <=> Oxaloacetate + NADH + H+ (R00342, EC 1.1.1.37). Catalysed by malate dehydrogenase: mdh (GYM62_14000).

[Reaction sequence 4 (genes listed for only part of it)]
1) CO2 + D-Ribulose 1,5-bisphosphate <=> 3-Phospho-D-glycerate. Reaction R00024. No gene is listed for this step.
2) 3-Phospho-D-glycerate <=> 3-Phospho-D-glyceroyl phosphate. ATP + 3-Phospho-D-glycerate <=> ADP + 3-Phospho-D-glyceroyl phosphate (R01512, EC 2.7.2.3). Catalysed by phosphoglycerate kinase: GYM62_00765.
3) 3-Phospho-D-glyceroyl phosphate <=> D-Glyceraldehyde 3-phosphate. D-Glyceraldehyde 3-phosphate + Orthophosphate + NAD+ <=> 3-Phospho-D-glyceroyl phosphate + NADH + H+ (R01061, EC 1.2.1.12). Catalysed by glyceraldehyde 3-phosphate dehydrogenase (phosphorylating): gap (GYM62_06825), gap (GYM62_20815).
4) D-Glyceraldehyde 3-phosphate <=> Glycerone phosphate (R01015, EC 5.3.1.1). Catalysed by triosephosphate isomerase (TIM): GYM62_18035.
5) D-Glyceraldehyde 3-phosphate + Glycerone phosphate <=> D-Fructose 1,6-bisphosphate. D-Fructose 1,6-bisphosphate <=> Glycerone phosphate + D-Glyceraldehyde 3-phosphate (R01068, EC 4.1.2.13). Catalysed by fructose-bisphosphate aldolase, class II: fbaA (GYM62_09430).
6) D-Fructose 1,6-bisphosphate <=> D-Fructose 6-phosphate. D-Fructose 1,6-bisphosphate + H2O <=> D-Fructose 6-phosphate + Orthophosphate (R00762, EC 3.1.3.11). Catalysed by fructose-1,6-bisphosphatase I: fbp (GYM62_20505).
7) D-Fructose 6-phosphate + D-Glyceraldehyde 3-phosphate <=> D-Erythrose 4-phosphate + D-Xylulose 5-phosphate. Reaction R01067 (GYM62_05095, GYM62_05100), as in step 8 of reaction sequence 1.
8) D-Erythrose 4-phosphate + Glycerone phosphate <=> Sedoheptulose 1,7-bisphosphate. Sedoheptulose 1,7-bisphosphate <=> Glycerone phosphate + D-Erythrose 4-phosphate (R01829, EC 4.1.2.13). Catalysed by fructose-bisphosphate aldolase, class II: fbaA.
9) From the product of step 7: D-Erythrose 4-phosphate + D-Fructose 6-phosphate <=> Sedoheptulose 7-phosphate + D-Glyceraldehyde 3-phosphate. Reaction R08575 (fsa), as in step 7 of reaction sequence 1.
10) From the product of step 8: Sedoheptulose 1,7-bisphosphate <=> Sedoheptulose 7-phosphate. Reaction R01845. No gene is listed for this step.
11) Sedoheptulose 7-phosphate + D-Glyceraldehyde 3-phosphate <=> D-Ribose 5-phosphate + D-Xylulose 5-phosphate. Reaction R01641 (GYM62_05095, GYM62_05100), as in step 6 of reaction sequence 1.
12) D-Ribose 5-phosphate <=> D-Ribulose 5-phosphate. Reaction R01056 (rpiB), as in step 5 of reaction sequence 1.
13) From the product of step 11: D-Xylulose 5-phosphate <=> D-Ribulose 5-phosphate. Reaction R01529 (GYM62_05800), as in step 4 of reaction sequence 1.
14) D-Ribulose 5-phosphate <=> D-Ribulose 1,5-bisphosphate. Reaction R01523. No gene is listed for this step.

[Reaction sequence 5 (genes listed for only part of it)]
1) Acetyl-CoA <=> Pyruvate. Reaction R01196 or R10866. No gene is listed for this step.
2) Pyruvate <=> Phosphoenolpyruvate. Reaction R00199 or R00206. No gene is listed for this step.
3) Phosphoenolpyruvate <=> Oxaloacetate. Reaction R00345 (GYM62_03235), as in step 1 of reaction sequence 3.
4) Oxaloacetate <=> (S)-Malate. Reaction R00342 (mdh), as in step 2 of reaction sequence 3.
5) (S)-Malate <=> Fumarate. (S)-Malate <=> Fumarate + H2O (R01082, EC 4.2.1.2). Catalysed by fumarate hydratase, class II: fumC (GYM62_17590).
6) Fumarate <=> Succinate. Quinone + Succinate <=> Hydroquinone + Fumarate (R02164, EC 1.3.5.1). Catalysed by succinate dehydrogenase flavoprotein subunit: GYM62_13290; succinate dehydrogenase iron-sulfur subunit: GYM62_13285; succinate dehydrogenase cytochrome b subunit: GYM62_13295.
7) Succinate <=> Succinyl-CoA. ATP + Succinate + CoA <=> ADP + Orthophosphate + Succinyl-CoA (R00405, EC 6.2.1.5). Catalysed by succinyl-CoA synthetase alpha subunit: sucD (GYM62_02410); succinyl-CoA synthetase beta subunit: sucC (GYM62_08745).
8) Succinyl-CoA <=> 2-Oxoglutarate. Reaction R01197. No gene is listed for this step.
9) 2-Oxoglutarate <=> Isocitrate. Isocitrate + NADP+ <=> 2-Oxoglutarate + CO2 + NADPH + H+ (R00267, EC 1.1.1.42). Catalysed by isocitrate dehydrogenase: GYM62_11380, GYM62_20775.
10) Isocitrate <=> cis-Aconitate. Isocitrate <=> cis-Aconitate + H2O (R01900, EC 4.2.1.3). Catalysed by aconitate hydratase A / 2-methylisocitrate dehydratase: GYM62_09015, acnA (GYM62_12810).
11) cis-Aconitate <=> Citrate. Citrate <=> cis-Aconitate + H2O (R01325, EC 4.2.1.3). Catalysed by aconitate hydratase A / 2-methylisocitrate dehydratase: GYM62_09015, acnA.
12) Citrate <=> (3S)-Citryl-CoA. Reaction R01322. No gene is listed for this step.
13) (3S)-Citryl-CoA <=> Oxaloacetate + Acetyl-CoA. Reaction R00354. No gene is listed for this step.

[Reaction sequence 6 (genes listed for only part of it)]
1) Phosphoenolpyruvate <=> (2R)-O-Phospho-3-sulfolactate. (2R)-O-Phospho-3-sulfolactate <=> Sulfite + Phosphoenolpyruvate (R07476, EC 4.4.1.19). Catalysed by phosphosulfolactate synthase: GYM62_16885.
2) (2R)-O-Phospho-3-sulfolactate <=> (2R)-3-Sulfolactate. (2R)-O-Phospho-3-sulfolactate + H2O <=> (2R)-3-Sulfolactate + Orthophosphate (R05789, EC 3.1.3.71). Catalysed by 2-phosphosulfolactate phosphatase: GYM62_04285.
3) (2R)-3-Sulfolactate <=> 3-Sulfopyruvate. (2R)-3-Sulfolactate + NAD+ <=> 3-Sulfopyruvate + NADH + H+ (R07136, EC 1.1.1.337, 1.1.1.37). Catalysed by malate dehydrogenase: mdh; L-2-hydroxycarboxylate dehydrogenase (NAD+): GYM62_13805.
4) 3-Sulfopyruvate <=> Sulfoacetaldehyde. Reaction R05774. No gene is listed for this step.
5) Sulfoacetaldehyde <=> Coenzyme M. Reaction R09153. No gene is listed for this step.

[Reaction sequence 7 (genes listed for only part of it)]
1) Sulfate <=> Adenylyl sulfate. ATP + Sulfate <=> Diphosphate + Adenylyl sulfate (R00529, EC 2.7.7.4). Catalysed by sulfate adenylyltransferase subunit 1: GYM62_19560; sulfate adenylyltransferase subunit 2: cysD (GYM62_19555).
2) Adenylyl sulfate <=> 3'-Phosphoadenylyl sulfate. Reaction R00509. No gene is listed for this step.
3) 3'-Phosphoadenylyl sulfate <=> Sulfite. Thioredoxin + 3'-Phosphoadenylyl sulfate <=> Thioredoxin disulfide + Sulfite + Adenosine 3',5'-bisphosphate (R02021, EC 1.8.4.8). Catalysed by phosphoadenosine phosphosulfate reductase: GYM62_19550.
4) Sulfite <=> Hydrogen sulfide. Hydrogen sulfide + 6 Oxidized ferredoxin + 3 H2O <=> Sulfite + 6 Reduced ferredoxin + 6 H+ (R00859, EC 1.8.7.1). Catalysed by sulfite reductase (ferredoxin): GYM62_19565.

[Further reactions]
  Acetyl-CoA <=> Malonyl-CoA. ATP + Acetyl-CoA + HCO3- <=> ADP + Orthophosphate + Malonyl-CoA (R00742, EC 6.4.1.2). Catalysed by acetyl-CoA carboxylase, biotin carboxylase subunit: accC (GYM62_07685), accC (GYM62_09895); acetyl-CoA carboxylase carboxyl transferase subunit alpha: GYM62_09775; acetyl-CoA carboxylase carboxyl transferase subunit beta: GYM62_16045; acetyl-CoA carboxylase biotin carboxyl carrier protein: accB (GYM62_09890).
  Propanoyl-CoA <=> (S)-Methylmalonyl-CoA. ATP + Propanoyl-CoA + HCO3- <=> ADP + Orthophosphate + (S)-Methylmalonyl-CoA (R01859, EC 6.4.1.3). Catalysed by propionyl-CoA carboxylase beta subunit: GYM62_13795.
  (S)-Methylmalonyl-CoA <=> (R)-Methylmalonyl-CoA. (R)-Methylmalonyl-CoA <=> (S)-Methylmalonyl-CoA (R02765, EC 5.1.99.1). Catalysed by methylmalonyl-CoA/ethylmalonyl-CoA epimerase: mce (GYM62_04300).
  (R)-Methylmalonyl-CoA <=> Succinyl-CoA (R00833, EC 5.4.99.2). Catalysed by methylmalonyl-CoA mutase: scpA (GYM62_02545), GYM62_02550.
  (S)-3-Hydroxybutanoyl-CoA <=> Acetoacetyl-CoA. (S)-3-Hydroxybutanoyl-CoA + NAD+ <=> Acetoacetyl-CoA + NADH + H+ (R01975, EC 1.1.1.35). Catalysed by 3-hydroxyacyl-CoA dehydrogenase: GYM62_17470.
  Acetoacetyl-CoA <=> Acetyl-CoA. 2 Acetyl-CoA <=> CoA + Acetoacetyl-CoA (R00238, EC 2.3.1.16, 2.3.1.9). Catalysed by acetyl-CoA C-acetyltransferase: GYM62_08210; acetyl-CoA acyltransferase: GYM62_17480.
  Catechol <=> 2-Hydroxymuconate semialdehyde. Catechol + Oxygen <=> 2-Hydroxymuconate semialdehyde (R00816, EC 1.13.11.2). Catalysed by catechol 2,3-dioxygenase: GYM62_05270.
  4-Methylcatechol <=> 2-Hydroxy-5-methyl-cis,cis-muconic semialdehyde. 4-Methylcatechol + Oxygen <=> 2-Hydroxy-5-methyl-cis,cis-muconic semialdehyde (R05295, EC 1.13.11.2). Catalysed by catechol 2,3-dioxygenase: GYM62_05270.
  (2S)-Ethylmalonyl-CoA <=> (2R)-Ethylmalonyl-CoA (R09979, EC 5.1.99.1). Catalysed by methylmalonyl-CoA/ethylmalonyl-CoA epimerase: mce.
  Oxaloacetate + Acetyl-CoA <=> Citrate. Citrate + CoA <=> Acetyl-CoA + H2O + Oxaloacetate (R00351, EC 2.3.3.1). Catalysed by citrate synthase: GYM62_03575.
  Isocitrate <=> Oxalosuccinate. Isocitrate + NADP+ <=> Oxalosuccinate + NADPH + H+ (R01899, EC 1.1.1.42). Catalysed by isocitrate dehydrogenase: GYM62_11380, GYM62_20775.
  Oxalosuccinate <=> 2-Oxoglutarate. Oxalosuccinate <=> 2-Oxoglutarate + CO2 (R00268, EC 1.1.1.42). Catalysed by isocitrate dehydrogenase: GYM62_11380, GYM62_20775.
  2-Oxoglutarate <=> L-Glutamate. L-Glutamate + NADP+ + H2O <=> 2-Oxoglutarate + Ammonia + NADPH + H+ (R00248, EC 1.4.1.13, 1.4.1.3). Catalysed by glutamate dehydrogenase (NAD(P)+): GYM62_20100; glutamate synthase (NADPH) large chain: gltB (GYM62_18775); glutamate synthase (NADPH) small chain: GYM62_18770.
  5-Oxopentanoate <=> Glutarate. 5-Oxopentanoate + NAD+ + H2O <=> Glutarate + NADH + H+ (R02401, EC 1.2.1.20). Catalysed by succinate-semialdehyde dehydrogenase / glutarate-semialdehyde dehydrogenase: GYM62_01570.
  (S)-2-Hydroxyglutarate <=> 2-Oxoglutarate. (S)-2-Hydroxyglutarate + Quinone <=> 2-Oxoglutarate + Hydroquinone (R12217, EC 1.1.5.13). Catalysed by (S)-2-hydroxyglutarate dehydrogenase: lhgO (GYM62_07275).
  Glutaryl-CoA <=> Crotonoyl-CoA. Glutaryl-CoA + Electron-transferring flavoprotein <=> Crotonoyl-CoA + Reduced electron-transferring flavoprotein + CO2 (R02488, EC 1.3.8.6). Catalysed by glutaryl-CoA dehydrogenase: GYM62_06005, GYM62_14720.
  L-2-Aminoadipate 6-semialdehyde <=> L-2-Aminoadipate (R13037). Catalysed by L-aminoadipate-semialdehyde dehydrogenase: GYM62_20700.
  Glycine <=> L-Serine. 5,10-Methylenetetrahydrofolate + Glycine + H2O <=> Tetrahydrofolate + L-Serine (R00945, EC 2.1.2.1). Catalysed by glycine hydroxymethyltransferase: GYM62_16755.
  Hydroxypyruvate <=> D-Glycerate. D-Glycerate + NAD+ <=> Hydroxypyruvate + NADH + H+ (R01388, EC 1.1.1.81). Catalysed by glyoxylate/hydroxypyruvate reductase: GYM62_05845.
  D-Glycerate <=> 2-Phospho-D-glycerate. D-Glycerate + ATP <=> 2-Phospho-D-glycerate + ADP (R08572, EC 2.7.1.165). Catalysed by glycerate 2-kinase: GYM62_06220.
  2-Phospho-D-glycerate <=> Phosphoenolpyruvate. 2-Phospho-D-glycerate <=> Phosphoenolpyruvate + H2O (R00658, EC 4.2.1.11). Catalysed by enolase 1/2/3: eno (GYM62_14060).
  Phenylacetyl-CoA <=> 2-(1,2-Epoxy-1,2-dihydrophenyl)acetyl-CoA. Phenylacetyl-CoA + Oxygen + NADPH + H+ <=> 2-(1,2-Epoxy-1,2-dihydrophenyl)acetyl-CoA + H2O + NADP+ (R09838, EC 1.14.13.149). Catalysed by ring-1,2-phenylacetyl-CoA epoxidase subunit PaaE: GYM62_11800.
  (3S)-3-Hydroxyadipyl-CoA <=> 3-Oxoadipyl-CoA. (3S)-3-Hydroxyadipyl-CoA + NAD+ <=> 3-Oxoadipyl-CoA + NADH + H+ (R06941, EC 1.1.1.157). Catalysed by 3-hydroxybutyryl-CoA dehydrogenase: GYM62_05910, GYM62_06075.
  3-Oxoadipyl-CoA <=> Succinyl-CoA. Succinyl-CoA + Acetyl-CoA <=> CoA + 3-Oxoadipyl-CoA (R00829, EC 2.3.1.16). Catalysed by acetyl-CoA acyltransferase: GYM62_17480.
  Acetate <=> Acetyl-CoA. ATP + Acetate + CoA <=> AMP + Diphosphate + Acetyl-CoA (R00235, EC 6.2.1.1). Catalysed by acetyl-CoA synthetase: acs (GYM62_16705).
  10-Formyltetrahydrofolate <=> 5,10-Methenyltetrahydrofolate. 5,10-Methenyltetrahydrofolate + H2O <=> 10-Formyltetrahydrofolate + H+ (R01655, EC 3.5.4.9). Catalysed by methylenetetrahydrofolate dehydrogenase (NADP+) / methenyltetrahydrofolate cyclohydrolase: GYM62_02880.
  5,10-Methenyltetrahydrofolate <=> 5,10-Methylenetetrahydrofolate. 5,10-Methylenetetrahydrofolate + NADP+ <=> 5,10-Methenyltetrahydrofolate + NADPH (R01220, EC 1.5.1.5). Catalysed by methylenetetrahydrofolate dehydrogenase (NADP+) / methenyltetrahydrofolate cyclohydrolase: GYM62_02880.
  5,10-Methylenetetrahydrofolate <=> 5-Methyltetrahydrofolate. 5-Methyltetrahydrofolate + NAD+ <=> 5,10-Methylenetetrahydrofolate + NADH + H+ (R07168, EC 1.5.1.54). Catalysed by methylenetetrahydrofolate reductase (NADH): metF (GYM62_08285).
  L-Aspartate <=> 4-Phospho-L-aspartate. ATP + L-Aspartate <=> ADP + 4-Phospho-L-aspartate (R00480, EC 2.7.2.4). Catalysed by aspartate kinase: GYM62_18340, GYM62_20510; bifunctional aspartokinase / homoserine dehydrogenase 1: thrA (GYM62_20440).
  4-Phospho-L-aspartate <=> L-Aspartate 4-semialdehyde. L-Aspartate 4-semialdehyde + Orthophosphate + NADP+ <=> 4-Phospho-L-aspartate + NADPH + H+ (R02291, EC 1.2.1.11). Catalysed by aspartate-semialdehyde dehydrogenase: GYM62_15280.
  D-Fructose 6-phosphate <=> D-Fructose 1,6-bisphosphate. ATP + D-Fructose 6-phosphate <=> ADP + D-Fructose 1,6-bisphosphate (R00756, EC 2.7.1.11). Catalysed by 6-phosphofructokinase 1: pfkA (GYM62_08015), pfkA (GYM62_08860); ATP-dependent phosphofructokinase / diphosphate-dependent phosphofructokinase: GYM62_13540.
  Oxaloacetate <=> Phosphoenolpyruvate. ATP + Oxaloacetate <=> ADP + Phosphoenolpyruvate + CO2 (R00341, EC 4.1.1.49). Catalysed by phosphoenolpyruvate carboxykinase (ATP): pckA (GYM62_06135).
  (S)-Malate <=> Pyruvate + CO2. (S)-Malate + NADP+ <=> Pyruvate + CO2 + NADPH + H+ (R00216, EC 1.1.1.40). Catalysed by malate dehydrogenase (oxaloacetate-decarboxylating)(NADP+): GYM62_11430.
  Thiosulfate <=> Tetrathionate. 2 Thiosulfate + 2 Ferricytochrome c <=> Tetrathionate + 2 Ferrocytochrome c (R00029, EC 1.8.2.2). Catalysed by thiosulfate dehydrogenase: GYM62_12710.
  (Z)-But-2-ene-1,2,3-tricarboxylate <=> (2S,3R)-3-Hydroxybutane-1,2,3-tricarboxylate. (2S,3R)-3-Hydroxybutane-1,2,3-tricarboxylate <=> (Z)-But-2-ene-1,2,3-tricarboxylate + H2O (R04425, EC 4.2.1.99). Catalysed by aconitate hydratase A / 2-methylisocitrate dehydratase: GYM62_09015, acnA.
  Nitrous oxide <=> Nitrogen. Nitrogen + 2 Ferricytochrome c + H2O <=> Nitrous oxide + 2 Ferrocytochrome c + 2 H+ (R02804, EC 1.7.2.4). Catalysed by nitrous-oxide reductase: nosZ (GYM62_12065).
  Acetaldehyde <=> Acetate. Acetaldehyde + NAD+ + H2O <=> Acetate + NADH + H+ (R00710, EC 1.2.1.3). Catalysed by aldehyde dehydrogenase (NAD+): GYM62_16295.
  Glycolate <=> Glyoxylate. Glycolate + NADP+ <=> Glyoxylate + NADPH + H+ (R00465, EC 1.1.1.79). Catalysed by glyoxylate/hydroxypyruvate reductase: GYM62_05845.
  Fumarate + Acetoacetate <=> 4-Fumarylacetoacetate. Acetoacetate + Fumarate <=> 4-Fumarylacetoacetate + H2O (R01364, EC 3.7.1.2). Catalysed by fumarylacetoacetase: fahA (GYM62_02950).
  Pyruvate <=> Phosphoenolpyruvate. ATP + Pyruvate <=> ADP + Phosphoenolpyruvate (R00200, EC 2.7.1.40). Catalysed by pyruvate kinase: pyk (GYM62_08920).
  Pyruvate <=> Acetyl-CoA. Pyruvate + CoA + NAD+ <=> Acetyl-CoA + CO2 + NADH + H+ (R00209, EC 1.2.1.104). Catalysed by pyruvate dehydrogenase E1 component subunit alpha: pdhA (GYM62_18325); pyruvate dehydrogenase E1 component subunit beta: GYM62_01565; dihydrolipoyl dehydrogenase: lpdA (GYM62_00100), lpdA (GYM62_20180); pyruvate dehydrogenase E2 component (dihydrolipoyllysine-residue acetyltransferase): GYM62_04850.
  Succinate semialdehyde <=> Succinate. Succinate semialdehyde + NAD+ + H2O <=> Succinate + NADH + H+ (R00713, EC 1.2.1.16). Catalysed by succinate-semialdehyde dehydrogenase / glutarate-semialdehyde dehydrogenase: GYM62_01570.
  Succinate semialdehyde <=> Succinate. Succinate semialdehyde + NADP+ + H2O <=> Succinate + NADPH + H+ (R00714, EC 1.2.1.16, 1.2.1.79). Catalysed by succinate-semialdehyde dehydrogenase / glutarate-semialdehyde dehydrogenase: GYM62_01570.
  (S)-3-Hydroxybutanoyl-CoA <=> Acetoacetyl-CoA. (S)-3-Hydroxybutanoyl-CoA + NADP+ <=> Acetoacetyl-CoA + NADPH + H+ (R01976, EC 1.1.1.157). Catalysed by 3-hydroxybutyryl-CoA dehydrogenase: GYM62_05910, GYM62_06075.

This pathway is Microbial metabolism in diverse environments - Algoriphagus sp. NBT04N3.
KEGG pathway algo01120
Class: Pathway map
